One subsystem of Enterobacter_aerogenes_KCTC_2190_SEED_model (auz107/DS_Lab), a genome-scale metabolic model of Klebsiella aerogenes KCTC 2190: 9 reactions and 8 genes.
The model file names no subsystems; reactions are grouped by the subsystem or pathway that their identifiers have in BiGG, VMH, KEGG or MetaCyc, so a group may be only a fragment of its pathway.

- Tyramine + H2O + O2 -> NH3 + 4-Hydroxyphenylacetaldehyde + H2O2 in the cytosol_0. Tyramine:oxygen oxidoreductase(deaminating)(flavin-containing) (EC 1.4.3.21), encoded by kb|g.55.peg.3561.
- H+ + NADH + 3-Hydroxyphenylacetate + O2 -> H2O + Homoprotocatechuate + NAD in the cytosol_0. 3-Hydroxyphenylacetate,NADH:oxygen oxidoreductase (3-hydroxylating) (EC 1.14.13.3), encoded by kb|g.55.peg.1123.
- Homoprotocatechuate + O2 -> H+ + 5-Carboxymethyl-2-hydroxymuconic semialdehyde in the cytosol_0. 3,4-Dihydroxyphenylacetate:oxygen 2,3-oxidoreductase (decyclizing) (EC 1.13.11.15), encoded by kb|g.55.peg.1159.
- H2O + NAD + 5-Carboxymethyl-2-hydroxymuconic semialdehyde -> 2 H+ + 5-Carboxymethyl-2-hydroxymuconate + NADH in the cytosol_0. 5-carboxymethyl-2-hydroxymuconic-semialdehyde:NAD+ oxidoreductase (EC 1.2.1.45), encoded by kb|g.55.peg.1651.
- 5-Carboxymethyl-2-hydroxymuconate <-> 5-Carboxy-2-oxohept-3-enedioate in the cytosol_0. 5-Carboxymethyl-2-hydroxymuconate (EC 5.3.3.10), encoded by kb|g.55.peg.1465.
- H+ + 5-Carboxy-2-oxohept-3-enedioate -> 2-Hydroxyhepta-2,4-dienedioate + CO2 in the cytosol_0. 5-Oxopent-3-ene-1,2,5-tricarboxylate carboxy-lyase (EC 4.1.1.68), encoded by kb|g.55.peg.1584 or kb|g.55.peg.1592.
- 2-Hydroxyhepta-2,4-dienedioate -> 2-Oxohept-3-enedioate in the cytosol_0. rxn02885 (EC 5.3.3.-), encoded by kb|g.55.peg.1584 or kb|g.55.peg.1592.
- 2,4-Dihydroxyhept-2-enedioate -> H2O + 2-Oxohept-3-enedioate in the cytosol_0. rxn02883 (EC 4.2.1.-), encoded by kb|g.55.peg.1414.
- H+ + NADH + 4-Hydroxyphenylacetate + O2 -> H2O + Homoprotocatechuate + NAD in the cytosol_0. 4-hydroxyphenylacetate,NADH:oxygen oxidoreductase (3-hydroxylating) (EC 1.14.13.3), encoded by kb|g.55.peg.1123.

Subsystem: Tyrosine metabolism